One subsystem of AGORA2 Acinetobacter lwoffii WJ10621, a genome-scale metabolic model of Acinetobacter lwoffii WJ10621, version 2.01: 5 reactions and 7 genes.

1. arabinose-5-phosphate isomerase, EC 5.3.1.13
   D-ribulose 5-phosphate(2-) <=> D-Arabinose 5-phosphate  (cytosol)
   Genes: g.23426.CDS.1056
   MetaNetX MNXR300

2. D ribose aldose ketose isomerase
   D-ribose <=> D-ribulose  (cytosol)
   Genes: g.23426.CDS.2727
   MetaNetX MNXR71594

3. L-ribulose-5-phosphate 3-epimerase, EC 5.1.3.22, 5.-.-.-
   L-Ribulose 5-phosphate <=> L-Xylulose 5-phosphate  (cytosol)
   Genes: 1046625.3.1596_38.peg
   MetaNetX MNXR5347

4. UDPglucoseNAD+ oxidoreductase, EC 1.1.1.22
   H2O + 2 NAD+ + UDPglucose <=> 3 H+ + 2 NADH + UDP-D-glucuronate  (cytosol)
   Genes: g.23426.CDS.2734 or g.23426.CDS.2273 or g.23426.CDS.2844
   MetaNetX MNXR70030

5. xylose isomerase, EC 5.3.1.5
   aldehydo-D-xylose <=> D-xylulose  (cytosol)
   Genes: g.23426.CDS.2630
   MetaNetX MNXR93714

Genes: g.23426.CDS.1056, g.23426.CDS.2727, 1046625.3.1596_38.peg, g.23426.CDS.2734, g.23426.CDS.2273, g.23426.CDS.2844, g.23426.CDS.2630

Subsystem: Pentose and glucuronate interconversions